# Quorum sensing - Chlamydia trachomatis RC-J/966
KEGG pathway ctmj02024
Organism: Chlamydia trachomatis RC-J/966 (Prokaryotes > Bacteria > Chlamydiota > Chlamydia)
Projected from a reference pathway through KEGG orthologs, so not all of it need apply to this organism.
Class: Cellular Processes > Cellular community - prokaryotes

Genes
* CTRC966_01120: glutamate/gamma-aminobutyrate antiporter [K20265]
* CTRC966_03865: riboflavin biosynthesis protein (diaminohydroxyphosphoribosylaminopyrimidine deaminase) [K11752; EC 3.5.4.26, 1.1.1.193]
* CTRC966_01030: oligopeptide transport system binding protein [K15580]
* CTRC966_01035: oligopeptide transport system membrane permease [K15581]
* CTRC966_01040: oligopeptide transport system membrane permease [K15582]
* CTRC966_01050: oligopeptide transport system ATP-binding protein [K15583]
* CTRC966_01045: oligopeptide transport system ATP-binding protein [K10823]
* CTRC966_02525: oligopeptide transport system, binding protein [K02035]
* CTRC966_00735: oligopeptide transport system binding protein [K02035]
* CTRC966_00915: oligopeptide transport system binding protein [K02035]
* CTRC966_02520: hypothetical protein [K02033]
* CTRC966_02515: oligonucleotide transport system permease [K02034]
* CTRC966_03650: peptide ABC transporter ATPase [K02031]
* CTRC966_03645: ABC transport protein, ATPase component [K02032]
* CTRC966_01300: putative inner membrane protein translocase component YidC [K03217]
* CTRC966_02355: bifunctional preprotein translocase subunit SecD/SecF [K12257]
* secE (CTRC966_01650): preprotein translocase subunit SecE [K03073]
* secG (CTRC966_01830): preprotein translocase subunit SecG [K03075]
* secY (CTRC966_02695): preprotein translocase subunit SecY [K03076]
* yajC (CTRC966_03930): preprotein translocase subunit YajC [K03210]
* secA (CTRC966_03705): preprotein translocase subunit SecA [K03070; EC 7.4.2.8]
* CTRC966_04380: signal recognition particle-docking protein FtsY [K03110]
* CTRC966_00140: signal recognition particle protein [K03106; EC 3.6.5.4]
